One subsystem of Path2Models BMID000000140678, a genome-scale metabolic model of Brevibacillus brevis (strain 47 / JCM 6285 / NBRC 100599): 3 reactions and 3 genes.
The model assigns no subsystems; reactions are grouped by the KEGG pathway of their KEGG reaction, so a group may be only a fragment of its pathway. Arrows are two-way because the pipeline did not curate directions.

1. 4-(2-Aminoethyl)-1,2-benzenediol:oxygen oxidoreductase(deaminating)(flavin-containing), EC 1.4.3.21, 1.4.3.4, 1.4.3.6, 1.4.9.2
   H2O + dopamine + dioxygen <=> 3,4-dihydroxyphenylacetaldehyde + NH4(+) + hydrogen peroxide  (intracellular)
   Genes: BBR47_39680

2. L-Tyrosine:oxygen oxidoreductase (deaminating), EC 1.4.3.2
   H(+) + H2O + dioxygen + L-tyrosine zwitterion <=> H(+) + NH4(+) + 3-(4-hydroxyphenyl)pyruvate + hydrogen peroxide  (intracellular)
   Genes: BBR47_24790

3. L-tyrosine:2-oxoglutarate aminotransferase, EC 2.6.1.1, 2.6.1.5, 2.6.1.57, 2.6.1.9
   2-oxoglutarate + L-tyrosine zwitterion <=> 3-(4-hydroxyphenyl)pyruvate + L-glutamate  (intracellular)
   Genes: BBR47_24790 or MetaCyc_GHYS_4339_MONOMER

Genes: BBR47_39680, BBR47_24790, MetaCyc_GHYS_4339_MONOMER

Subsystem: Isoquinoline alkaloid biosynthesis